Exopolysaccharide biosynthesis - Klebsiella pneumoniae PMK1
KEGG pathway kpx00543
Organism: Klebsiella pneumoniae PMK1 (Prokaryotes > Bacteria > Enterobacteria > Klebsiella)
Genes are placed on KEGG's reference pathway by orthology. The organism may not use every step.
Class: Metabolism > Glycan biosynthesis and metabolism

Extracellular polysaccharides or exopolysaccharides (EPS) are diverse macromolecules synthesized by microorganisms and secreted into the surrounding environment. Major parts of biofilms for bacterial communities are formed by exopolysaccharides, such as colonic acid, alginate, Psl polysaccharide, poly-N-acetyl-glucosamine and vibrio polysaccharide. Other examples of EPSs include amylovoran and stewartan in plant-pathogenic bacteria, as well as industrially used xanthan.

## Genes
- wecA (PMK1_01771): Undecaprenyl-phosphate alpha-N-acetylglucosaminyl 1-phosphate transferase [K02851; EC 2.7.8.33, 2.7.8.35]
- tagA (PMK1_01782): Putative N-acetylmannosaminyltransferase [K02852; EC 2.4.1.180]
- wecF (PMK1_01780): 4-alpha-L-fucosyltransferase [K12582; EC 2.4.1.325]
- pgaC (PMK1_01988): Poly-beta-1,6-N-acetyl-D-glucosamine synthase [K11936; EC 2.4.1.-]
- PMK1_01987: hemin storage system protein [K11937]
- cysE (PMK1_01455): Serine acetyltransferase [K00640; EC 2.3.1.30]
